Pathway: Biosynthesis of secondary metabolites - Ralstonia pseudosolanacearum FQY_4 (part 3 of 3)
KEGG pathway rse01110
Organism: Ralstonia pseudosolanacearum FQY_4 (Prokaryotes > Bacteria > Betaproteobacteria > Ralstonia)
Genes are placed on KEGG's reference pathway by orthology. The organism may not use every step.

## Further reactions
* ATP + Glycerol <=> ADP + sn-Glycerol 3-phosphate (R00847, EC 2.7.1.30). Catalysed by glycerol kinase: F504_3022.
* Links D-Glyceraldehyde and D-Glycerate. D-Glyceraldehyde + NAD+ + H2O <=> D-Glycerate + NADH + H+ (R01752, EC 1.2.1.3). Catalysed by aldehyde dehydrogenase (NAD+): F504_1499, F504_2302.
* CDP-diacylglycerol <=> Phosphatidylserine. CDP-diacylglycerol + L-Serine <=> CMP + Phosphatidylserine (R01800, EC 2.7.8.8). Catalysed by CDP-diacylglycerol---serine O-phosphatidyltransferase: F504_2027.
* Phosphatidylserine <=> Phosphatidylethanolamine. Phosphatidylserine <=> Phosphatidylethanolamine + CO2 (R02055, EC 4.1.1.65). Catalysed by phosphatidylserine decarboxylase: F504_2028.
* Phosphatidate <=> CDP-diacylglycerol. CTP + Phosphatidate <=> Diphosphate + CDP-diacylglycerol (R01799, EC 2.7.7.41). Catalysed by phosphatidate cytidylyltransferase: F504_1455.
* Phosphatidate <=> 1-Acyl-sn-glycerol 3-phosphate. Phosphatidate + CoA <=> 1-Acyl-sn-glycerol 3-phosphate + Acyl-CoA (R02241, EC 2.3.1.51). Catalysed by 1-acyl-sn-glycerol-3-phosphate acyltransferase: F504_694.
* Phosphatidylcholine <=> 1,2-Diacyl-sn-glycerol. Phosphatidylcholine + H2O <=> 1,2-Diacyl-sn-glycerol + Choline phosphate (R01312, EC 3.1.4.3). Catalysed by phospholipase C: F504_340.
* Phosphatidylethanolamine <=> 1,2-Diacyl-sn-glycerol. Phosphatidylethanolamine + H2O <=> 1,2-Diacyl-sn-glycerol + Ethanolamine phosphate (R02052, EC 3.1.4.3). Catalysed by phospholipase C: F504_340.
* ADP <=> ATP. ATP + NDP <=> ADP + Nucleoside triphosphate (R00331, EC 2.7.4.6). Catalysed by nucleoside-diphosphate kinase: F504_1237.
* L-Ornithine <=> L-Glutamate 5-semialdehyde. L-Ornithine + 2-Oxoglutarate <=> L-Glutamate 5-semialdehyde + L-Glutamate (R00667, EC 2.6.1.13). Catalysed by ornithine--oxo-acid transaminase: F504_170.
* L-Glutamate 5-semialdehyde <=> L-Glutamyl 5-phosphate. L-Glutamate 5-semialdehyde + Orthophosphate + NADP+ <=> L-Glutamyl 5-phosphate + NADPH + H+ (R03313, EC 1.2.1.41). Catalysed by glutamate-5-semialdehyde dehydrogenase: F504_2667.
* N-Acetyl-L-glutamate 5-semialdehyde <=> N-Acetyl-L-glutamate 5-phosphate. N-Acetyl-L-glutamate 5-semialdehyde + Orthophosphate + NADP+ <=> N-Acetyl-L-glutamate 5-phosphate + NADPH + H+ (R03443, EC 1.2.1.38). Catalysed by N-acetyl-gamma-glutamyl-phosphate reductase: F504_151.
* S-Adenosylmethioninamine + Putrescine <=> Spermidine. S-Adenosylmethioninamine + Putrescine <=> 5'-Methylthioadenosine + Spermidine (R01920, EC 2.5.1.16). Catalysed by spermidine synthase: F504_4394, F504_4801.
* L-Ornithine <=> L-Proline. L-Ornithine <=> L-Proline + Ammonia (R00671, EC 4.3.1.12). Catalysed by ornithine cyclodeaminase: F504_3884.
* sn-Glycerol 3-phosphate <=> Glycerone phosphate. sn-Glycerol 3-phosphate + NAD+ <=> Glycerone phosphate + NADH + H+ (R00842, EC 1.1.1.94). Catalysed by glycerol-3-phosphate dehydrogenase (NAD(P)+): F504_378.
* sn-Glycerol 3-phosphate <=> Glycerone phosphate. sn-Glycerol 3-phosphate + NADP+ <=> Glycerone phosphate + NADPH + H+ (R00844, EC 1.1.1.94). Catalysed by glycerol-3-phosphate dehydrogenase (NAD(P)+): F504_378.
* sn-Glycerol 3-phosphate <=> Glycerone phosphate. sn-Glycerol 3-phosphate + FAD <=> Glycerone phosphate + FADH2 (R00848, EC 1.1.5.3). Catalysed by glycerol-3-phosphate dehydrogenase: F504_3015.
* sn-Glycerol 3-phosphate <=> 1-Acyl-sn-glycerol 3-phosphate. Acyl phosphate + sn-Glycerol 3-phosphate <=> 1-Acyl-sn-glycerol 3-phosphate + Orthophosphate (R12241, EC 2.3.1.275). Catalysed by acyl phosphate:glycerol-3-phosphate acyltransferase: pisY (F504_2492).
* D-Ribulose 5-phosphate <=> D-Xylulose 5-phosphate (R01529, EC 5.1.3.1). Catalysed by ribulose-phosphate 3-epimerase: F504_2807.
* 2-Polyprenyl-6-methoxyphenol <=> 2-Polyprenyl-6-methoxy-1,4-benzoquinone. 2-Polyprenyl-6-methoxyphenol + Oxygen <=> 2-Polyprenyl-6-methoxy-1,4-benzoquinone + H2O (R08773, EC 1.14.13.-). Catalysed by 2-octaprenyl-6-methoxyphenol hydroxylase: F504_539.
* 2-Polyprenyl-6-methoxy-1,4-benzoquinone <=> 2-Polyprenyl-3-methyl-6-methoxy-1,4-benzoquinone. 2-Polyprenyl-6-methoxy-1,4-benzoquinone + S-Adenosyl-L-methionine <=> 2-Polyprenyl-3-methyl-6-methoxy-1,4-benzoquinone + S-Adenosyl-L-homocysteine (R08774). Catalysed by demethylmenaquinone methyltransferase / 2-methoxy-6-polyprenyl-1,4-benzoquinol methylase: F504_484.
* 2-Polyprenyl-3-methyl-6-methoxy-1,4-benzoquinone <=> 2-Polyprenyl-3-methyl-5-hydroxy-6-methoxy-1,4-benzoquinone. 2-Polyprenyl-3-methyl-6-methoxy-1,4-benzoquinone + Reduced acceptor + Oxygen <=> 2-Polyprenyl-3-methyl-5-hydroxy-6-methoxy-1,4-benzoquinone + Acceptor + H2O (R08775, EC 1.14.13.-). Catalysed by 3-demethoxyubiquinol 3-hydroxylase: F504_2782.
* D-Fructose 1,6-bisphosphate <=> Glycerone phosphate + D-Glyceraldehyde 3-phosphate (R01068, EC 4.1.2.13). Catalysed by fructose-bisphosphate aldolase, class II: F504_586.
* D-Glyceraldehyde 3-phosphate <=> Glycerone phosphate (R01015, EC 5.3.1.1). Catalysed by triosephosphate isomerase (TIM): F504_2018.
* D-Glyceraldehyde 3-phosphate <=> 3-Phospho-D-glyceroyl phosphate. D-Glyceraldehyde 3-phosphate + Orthophosphate + NAD+ <=> 3-Phospho-D-glyceroyl phosphate + NADH + H+ (R01061, EC 1.2.1.12). Catalysed by glyceraldehyde 3-phosphate dehydrogenase (phosphorylating): F504_2675.
* D-Glyceraldehyde 3-phosphate + D-Fructose 6-phosphate <=> D-Erythrose 4-phosphate + D-Xylulose 5-phosphate. D-Fructose 6-phosphate + D-Glyceraldehyde 3-phosphate <=> D-Erythrose 4-phosphate + D-Xylulose 5-phosphate (R01067, EC 2.2.1.1). Catalysed by transketolase: F504_2676.
* D-Glyceraldehyde 3-phosphate + Sedoheptulose 7-phosphate <=> D-Xylulose 5-phosphate + D-Ribose 5-phosphate. Sedoheptulose 7-phosphate + D-Glyceraldehyde 3-phosphate <=> D-Ribose 5-phosphate + D-Xylulose 5-phosphate (R01641, EC 2.2.1.1). Catalysed by transketolase: F504_2676.
* D-Ribose 5-phosphate <=> 5-Phospho-alpha-D-ribose 1-diphosphate. ATP + D-Ribose 5-phosphate <=> AMP + 5-Phospho-alpha-D-ribose 1-diphosphate (R01049, EC 2.7.6.1). Catalysed by ribose-phosphate pyrophosphokinase: F504_217, F504_416.
* D-Ribose 5-phosphate <=> D-Ribulose 5-phosphate (R01056, EC 5.3.1.6). Catalysed by ribose 5-phosphate isomerase A: F504_1258.
* D-Glyceraldehyde 3-phosphate + Sedoheptulose 7-phosphate <=> D-Erythrose 4-phosphate + D-Fructose 6-phosphate. Sedoheptulose 7-phosphate + D-Glyceraldehyde 3-phosphate <=> D-Erythrose 4-phosphate + D-Fructose 6-phosphate (R08575, EC 2.2.1.2). Catalysed by transaldolase: F504_1257.
* D-Fructose 6-phosphate <=> D-Fructose 1,6-bisphosphate. D-Fructose 1,6-bisphosphate + H2O <=> D-Fructose 6-phosphate + Orthophosphate (R00762, EC 3.1.3.11). Catalysed by fructose-1,6-bisphosphatase I: F504_2080.
* L-2-Aminoadipate <=> 2-Oxoadipate. L-2-Aminoadipate + 2-Oxoglutarate <=> 2-Oxoadipate + L-Glutamate (R01939, EC 2.6.1.39). Catalysed by 2-aminoadipate transaminase: aspB-4, F504_948.
* 2-Oxoadipate <=> Glutaryl-CoA. 2-Oxoadipate + CoA + NAD+ <=> Glutaryl-CoA + CO2 + NADH + H+ (R01933, EC 1.2.1.-). Catalysed by dihydrolipoyl dehydrogenase: F504_1300, F504_1737; 2-oxoglutarate dehydrogenase E2 component (dihydrolipoamide succinyltransferase): F504_1299.
* Glutaryl-CoA <=> Crotonoyl-CoA. Glutaryl-CoA + Electron-transferring flavoprotein <=> Crotonoyl-CoA + Reduced electron-transferring flavoprotein + CO2 (R02488, EC 1.3.8.6). Catalysed by glutaryl-CoA dehydrogenase: F504_776.
* Indole <=> L-Tryptophan. L-Serine + Indole <=> L-Tryptophan + H2O (R00674, EC 4.2.1.20). Catalysed by tryptophan synthase alpha chain: F504_1928; tryptophan synthase beta chain: F504_1930.
* S-Adenosyl-L-methionine <=> S-Adenosylmethioninamine. S-Adenosyl-L-methionine + H+ <=> S-Adenosylmethioninamine + CO2 (R00178, EC 4.1.1.50). Catalysed by S-adenosylmethionine decarboxylase: F504_4791.
* L-Arginine <=> Urea + L-Ornithine. L-Arginine + H2O <=> L-Ornithine + Urea (R00551, EC 3.5.3.1). Catalysed by arginase: F504_169.
* L-Arginine <=> Agmatine. L-Arginine <=> Agmatine + CO2 (R00566, EC 4.1.1.19). Catalysed by arginine decarboxylase: F504_2325.
* Agmatine <=> Putrescine. Agmatine + H2O <=> Putrescine + Urea (R01157, EC 3.5.3.11). Catalysed by agmatinase: F504_5048.
* Prephenate <=> 3-(4-Hydroxyphenyl)pyruvate. Prephenate + NAD+ <=> 3-(4-Hydroxyphenyl)pyruvate + CO2 + NADH + H+ (R01728, EC 1.3.1.12). Catalysed by prephenate dehydrogenase: F504_883.
* Isocitrate <=> Oxalosuccinate. Isocitrate + NADP+ <=> Oxalosuccinate + NADPH + H+ (R01899, EC 1.1.1.42). Catalysed by isocitrate dehydrogenase: F504_2431.
* Oxalosuccinate <=> 2-Oxoglutarate. Oxalosuccinate <=> 2-Oxoglutarate + CO2 (R00268, EC 1.1.1.42). Catalysed by isocitrate dehydrogenase: F504_2431.
* (S)-Malate <=> Oxaloacetate. (S)-Malate + Quinone <=> Oxaloacetate + Hydroquinone (R00361, EC 1.1.5.4). Catalysed by malate dehydrogenase (quinone): F504_4406.
* (S)-Malate <=> Fumarate. (S)-Malate <=> Fumarate + H2O (R01082, EC 4.2.1.2). Catalysed by fumarate hydratase, class I: F504_1901; fumarate hydratase, class II: F504_4776.
* D-Glucose 1-phosphate <=> alpha-D-Glucose 6-phosphate (R00959, EC 5.4.2.2). Catalysed by phosphomannomutase / phosphoglucomutase: F504_707.
* alpha-D-Glucose 6-phosphate <=> beta-D-Glucose 6-phosphate (R02739, EC 5.3.1.9). Catalysed by glucose-6-phosphate isomerase: F504_1668.
* beta-D-Glucose 6-phosphate <=> D-Glucono-1,5-lactone 6-phosphate. beta-D-Glucose 6-phosphate + NADP+ <=> D-Glucono-1,5-lactone 6-phosphate + NADPH + H+ (R02736, EC 1.1.1.363, 1.1.1.49). Catalysed by glucose-6-phosphate 1-dehydrogenase: F504_5028.
* D-Glucono-1,5-lactone 6-phosphate <=> 6-Phospho-D-gluconate. D-Glucono-1,5-lactone 6-phosphate + H2O <=> 6-Phospho-D-gluconate (R02035, EC 3.1.1.31). Catalysed by 6-phosphogluconolactonase: F504_5027; 6-phosphogluconolactonase: F504_3625, F504_56.
* beta-D-Glucose 6-phosphate <=> D-Glucono-1,5-lactone 6-phosphate. beta-D-Glucose 6-phosphate + NAD+ <=> D-Glucono-1,5-lactone 6-phosphate + NADH + H+ (R10907, EC 1.1.1.363). Catalysed by glucose-6-phosphate 1-dehydrogenase: F504_5028.
* alpha-D-Glucose 6-phosphate <=> beta-D-Fructose 6-phosphate (R02740, EC 5.3.1.9). Catalysed by glucose-6-phosphate isomerase: F504_1668.
* alpha-D-Glucose 6-phosphate <=> D-Fructose 6-phosphate (R13199, EC 5.3.1.9). Catalysed by glucose-6-phosphate isomerase: F504_1668.
* D-Glucose 1-phosphate <=> D-Glucose 6-phosphate (R08639, EC 5.4.2.2). Catalysed by phosphomannomutase / phosphoglucomutase: F504_707.
* D-Glucose 6-phosphate <=> D-Glucose. ATP + D-Glucose <=> ADP + D-Glucose 6-phosphate (R00299, EC 2.7.1.2). Catalysed by glucokinase: F504_5026.
* D-Glucose <=> D-Glucono-1,5-lactone. D-Glucose + Quinone <=> D-Glucono-1,5-lactone + Hydroquinone (R00305, EC 1.1.5.9). Catalysed by glucose dehydrogenase: F504_790.
* D-Glucono-1,5-lactone <=> D-Gluconic acid. D-Glucono-1,5-lactone + H2O <=> D-Gluconic acid (R01519, EC 3.1.1.17). Catalysed by gluconolactonase: F504_4395.
* D-Gluconic acid <=> 6-Phospho-D-gluconate. ATP + D-Gluconic acid <=> ADP + 6-Phospho-D-gluconate (R01737, EC 2.7.1.12). Catalysed by gluconokinase: F504_4256, F504_465.
* D-Glucose 6-phosphate <=> D-Fructose 6-phosphate (R00771, EC 5.3.1.9). Catalysed by glucose-6-phosphate isomerase: F504_1668.
* 1D-myo-Inositol 3-phosphate <=> myo-Inositol. 1D-myo-Inositol 3-phosphate + H2O <=> myo-Inositol + Orthophosphate (R01187, EC 3.1.3.25). Catalysed by myo-inositol-1(or 4)-monophosphatase: F504_1187.
* myo-Inositol <=> 2,4,6/3,5-Pentahydroxycyclohexanone. myo-Inositol + NAD+ <=> 2,4,6/3,5-Pentahydroxycyclohexanone + NADH + H+ (R01183, EC 1.1.1.18). Catalysed by myo-inositol 2-dehydrogenase / D-chiro-inositol 1-dehydrogenase: F504_1274.
* Starch <=> D-Glucose 1-phosphate. Starch + Orthophosphate <=> Amylose + D-Glucose 1-phosphate (R02111, EC 2.4.1.1). Catalysed by 4-alpha-glucanotransferase: F504_3676.
* Starch <=> Maltose + Dextrin. Starch <=> Dextrin + Maltose (R02112, EC 3.2.1.1). Catalysed by maltose alpha-D-glucosyltransferase / alpha-amylase: F504_3680.
* Maltodextrin <=> Maltose. Maltodextrin + H2O <=> Maltose (R11262, EC 3.2.1.1). Catalysed by maltose alpha-D-glucosyltransferase / alpha-amylase: F504_3680.
* alpha,alpha-Trehalose <=> D-Glucose. alpha,alpha-Trehalose + H2O <=> 2 D-Glucose (R00010, EC 3.2.1.28). Catalysed by alpha,alpha-trehalase: F504_3718.
* L-Homoserine <=> O-Succinyl-L-homoserine. Succinyl-CoA + L-Homoserine <=> CoA + O-Succinyl-L-homoserine (R01777, EC 2.3.1.46). Catalysed by homoserine O-acetyltransferase/O-succinyltransferase: F504_31.
* O-Succinyl-L-homoserine <=> Succinate + L-Cystathionine. O-Succinyl-L-homoserine + L-Cysteine <=> L-Cystathionine + Succinate (R03260, EC 2.5.1.48). Catalysed by cystathionine gamma-synthase: F504_4442.
* Succinate <=> Succinyl-CoA. ATP + Succinate + CoA <=> ADP + Orthophosphate + Succinyl-CoA (R00405, EC 6.2.1.5). Catalysed by succinyl-CoA synthetase alpha subunit: F504_568; succinyl-CoA synthetase beta subunit: F504_567.
* Succinate <=> Fumarate. Quinone + Succinate <=> Hydroquinone + Fumarate (R02164, EC 1.3.5.1). Catalysed by succinate dehydrogenase flavoprotein subunit: F504_1943; succinate dehydrogenase iron-sulfur subunit: F504_1942; succinate dehydrogenase cytochrome b subunit: F504_1945; succinate dehydrogenase membrane anchor subunit: F504_1944.
* L-Threonine <=> Glycine. L-Threonine <=> Glycine + Acetaldehyde (R00751, EC 4.1.2.48). Catalysed by threonine aldolase: F504_4076, F504_830.
* L-Threonine <=> 2-Oxobutanoate. L-Threonine <=> 2-Oxobutanoate + Ammonia (R00996, EC 4.3.1.19). Catalysed by threonine dehydratase: F504_473, F504_927.
* Fe-coproporphyrin III <=> Coproporphyrin III. Fe-coproporphyrin III + 2 H+ <=> Coproporphyrin III + Fe2+ (R11329, EC 4.99.1.9). Catalysed by protoporphyrin/coproporphyrin ferrochelatase: F504_2540.
* Aminofructose 6-phosphate <=> Iminoerythrose 4-phosphate. Aminofructose 6-phosphate + D-Ribose 5-phosphate <=> Iminoerythrose 4-phosphate + Sedoheptulose 7-phosphate (R06590, EC 2.2.1.1). Catalysed by transketolase: F504_2676.
* AMP <=> ADP. ATP + AMP <=> 2 ADP (R00127, EC 2.7.4.3). Catalysed by adenylate kinase: F504_2479.
* IMP <=> 1-(5'-Phosphoribosyl)-5-formamido-4-imidazolecarboxamide. IMP + H2O <=> 1-(5'-Phosphoribosyl)-5-formamido-4-imidazolecarboxamide (R01127, EC 3.5.4.10). Catalysed by phosphoribosylaminoimidazolecarboxamide formyltransferase / IMP cyclohydrolase: F504_533.
* IMP <=> Xanthosine 5'-phosphate. IMP + NAD+ + H2O <=> Xanthosine 5'-phosphate + NADH + H+ (R01130, EC 1.1.1.205). Catalysed by IMP dehydrogenase: F504_1476.
* Xanthosine 5'-phosphate <=> Xanthine. Xanthosine 5'-phosphate + Diphosphate <=> Xanthine + 5-Phospho-alpha-D-ribose 1-diphosphate (R02142, EC 2.4.2.8). Catalysed by hypoxanthine phosphoribosyltransferase: F504_2739.
* Xanthosine 5'-phosphate <=> Xanthosine. Xanthosine 5'-phosphate + H2O <=> Xanthosine + Orthophosphate (R02719, EC 3.1.3.5). Catalysed by 5'/3'-nucleotidase: surE (F504_1230).
* Xanthosine <=> Xanthine. Xanthosine + Orthophosphate <=> Xanthine + alpha-D-Ribose 1-phosphate (R02297, EC 2.4.2.1). Catalysed by purine/pyrimidine-nucleoside phosphorylase: F504_2499.
* L-Asparagine <=> L-Aspartate. L-Asparagine + H2O <=> L-Aspartate + Ammonia (R00485, EC 3.5.1.1). Catalysed by L-asparaginase: F504_1337; L-asparaginase / beta-aspartyl-peptidase: F504_1421.
* Sulfate <=> Adenylyl sulfate. ATP + Sulfate <=> Diphosphate + Adenylyl sulfate (R00529, EC 2.7.7.4). Catalysed by sulfate adenylyltransferase subunit 1: F504_2379; sulfate adenylyltransferase subunit 2: F504_2380.
* N-Acetylornithine <=> L-Ornithine. N-Acetylornithine + H2O <=> Acetate + L-Ornithine (R00669, EC 3.5.1.16). Catalysed by acetylornithine deacetylase: F504_1695.
* Ethanol <=> Acetaldehyde. Ethanol + NADP+ <=> Acetaldehyde + NADPH + H+ (R00746, EC 1.1.1.2). Catalysed by alcohol dehydrogenase (NADP+): F504_4056, F504_4066.
* Ethanol <=> Acetaldehyde. Ethanol + NAD+ <=> Acetaldehyde + NADH + H+ (R00754, EC 1.1.1.1). Catalysed by S-(hydroxymethyl)glutathione dehydrogenase / alcohol dehydrogenase: F504_619; alcohol dehydrogenase, propanol-preferring: F504_1857, F504_3153.
* 5-Phosphoribosylamine <=> 5-Phospho-alpha-D-ribose 1-diphosphate. 5-Phosphoribosylamine + Diphosphate + L-Glutamate <=> L-Glutamine + 5-Phospho-alpha-D-ribose 1-diphosphate + H2O (R01072, EC 2.4.2.14). Catalysed by amidophosphoribosyltransferase: F504_1923.
* L-Leucine <=> 4-Methyl-2-oxopentanoate. L-Leucine + 2-Oxoglutarate <=> 4-Methyl-2-oxopentanoate + L-Glutamate (R01090, EC 2.6.1.42). Catalysed by branched-chain amino acid aminotransferase: F504_580.
* Butanoyl-CoA <=> Crotonoyl-CoA. Butanoyl-CoA + FAD <=> FADH2 + Crotonoyl-CoA (R01175, EC 1.3.8.1, 1.3.8.7). Catalysed by butyryl-CoA dehydrogenase: F504_292; acyl-CoA dehydrogenase: F504_1971, F504_3542.
* alpha-D-Glucose <=> beta-D-Glucose (R01602, EC 5.1.3.3). Catalysed by aldose 1-epimerase: F504_1053, F504_2680.
* beta-D-Glucose <=> beta-D-Glucose 6-phosphate. ATP + beta-D-Glucose <=> ADP + beta-D-Glucose 6-phosphate (R01600, EC 2.7.1.2). Catalysed by glucokinase: F504_5026.
* Apo-[acyl-carrier protein] <=> Acyl-carrier protein. CoA + Apo-[acyl-carrier protein] <=> Adenosine 3',5'-bisphosphate + Acyl-carrier protein (R01625, EC 2.7.8.7). Catalysed by holo-[acyl-carrier protein] synthase: F504_1035.
* alpha-D-Glucose <=> alpha-D-Glucose 6-phosphate. ATP + alpha-D-Glucose <=> ADP + alpha-D-Glucose 6-phosphate (R01786, EC 2.7.1.2). Catalysed by glucokinase: F504_5026.
* N-Acetylornithine <=> N-Acetyl-L-glutamate 5-semialdehyde. N-Acetylornithine + 2-Oxoglutarate <=> N-Acetyl-L-glutamate 5-semialdehyde + L-Glutamate (R02283, EC 2.6.1.11). Catalysed by acetylornithine/N-succinyldiaminopimelate aminotransferase: F504_2394.
* (S)-3-Hydroxybutanoyl-CoA <=> Crotonoyl-CoA. (S)-3-Hydroxybutanoyl-CoA <=> Crotonoyl-CoA + H2O (R03026, EC 4.2.1.17). Catalysed by enoyl-CoA hydratase: F504_2800.
* (S)-2-Methylbutanoyl-CoA <=> 2-Methylbut-2-enoyl-CoA. (S)-2-Methylbutanoyl-CoA + Acceptor <=> 2-Methylbut-2-enoyl-CoA + Reduced acceptor (R03172, EC 1.3.8.1, 1.3.8.7). Catalysed by butyryl-CoA dehydrogenase: F504_292; acyl-CoA dehydrogenase: F504_1971, F504_3542.
* Links (S)-2-Methylbutanoyl-CoA and CoA. (S)-2-Methylbutanoyl-CoA + Enzyme N6-(dihydrolipoyl)lysine <=> CoA + [Dihydrolipoyllysine-residue (2-methylpropanoyl)transferase] S-(2-methylbutanoyl)dihydrolipoyllysine (R03174, EC 2.3.1.168). Catalysed by 2-oxoisovalerate dehydrogenase E2 component (dihydrolipoyl transacylase): F504_1590.
* 5-Phosphoribosylamine <=> 5'-Phosphoribosylglycinamide. ATP + 5-Phosphoribosylamine + Glycine <=> ADP + Orthophosphate + 5'-Phosphoribosylglycinamide (R04144, EC 6.3.4.13). Catalysed by phosphoribosylamine---glycine ligase: F504_2148.
* 5'-Phosphoribosylglycinamide <=> 5'-Phosphoribosyl-N-formylglycinamide. 10-Formyltetrahydrofolate + 5'-Phosphoribosylglycinamide <=> Tetrahydrofolate + 5'-Phosphoribosyl-N-formylglycinamide (R04325, EC 2.1.2.2). Catalysed by phosphoribosylglycinamide formyltransferase 1: F504_2415.
* 5'-Phosphoribosyl-N-formylglycinamide <=> 2-(Formamido)-N1-(5'-phosphoribosyl)acetamidine. ATP + 5'-Phosphoribosyl-N-formylglycinamide + L-Glutamine + H2O <=> ADP + Orthophosphate + 2-(Formamido)-N1-(5'-phosphoribosyl)acetamidine + L-Glutamate (R04463, EC 6.3.5.3). Catalysed by phosphoribosylformylglycinamidine synthase: F504_1665.
* 2-(Formamido)-N1-(5'-phosphoribosyl)acetamidine <=> Aminoimidazole ribotide. ATP + 2-(Formamido)-N1-(5'-phosphoribosyl)acetamidine <=> ADP + Orthophosphate + Aminoimidazole ribotide (R04208, EC 6.3.3.1). Catalysed by phosphoribosylformylglycinamidine cyclo-ligase: F504_2520.
* Aminoimidazole ribotide <=> 5-Carboxyamino-1-(5-phospho-D-ribosyl)imidazole. ATP + Aminoimidazole ribotide + HCO3- <=> ADP + Orthophosphate + 5-Carboxyamino-1-(5-phospho-D-ribosyl)imidazole (R07404, EC 6.3.4.18). Catalysed by 5-(carboxyamino)imidazole ribonucleotide synthase: F504_589.
* 5-Carboxyamino-1-(5-phospho-D-ribosyl)imidazole <=> 1-(5-Phospho-D-ribosyl)-5-amino-4-imidazolecarboxylate (R07405, EC 5.4.99.18). Catalysed by 5-(carboxyamino)imidazole ribonucleotide mutase: F504_588.
* 1-(5-Phospho-D-ribosyl)-5-amino-4-imidazolecarboxylate <=> 1-(5'-Phosphoribosyl)-5-amino-4-(N-succinocarboxamide)-imidazole. ATP + 1-(5-Phospho-D-ribosyl)-5-amino-4-imidazolecarboxylate + L-Aspartate <=> ADP + Orthophosphate + 1-(5'-Phosphoribosyl)-5-amino-4-(N-succinocarboxamide)-imidazole (R04591, EC 6.3.2.6). Catalysed by phosphoribosylaminoimidazole-succinocarboxamide synthase: F504_587.
* 1-(5'-Phosphoribosyl)-5-amino-4-(N-succinocarboxamide)-imidazole <=> 1-(5'-Phosphoribosyl)-5-amino-4-imidazolecarboxamide. 1-(5'-Phosphoribosyl)-5-amino-4-(N-succinocarboxamide)-imidazole <=> Fumarate + 1-(5'-Phosphoribosyl)-5-amino-4-imidazolecarboxamide (R04559, EC 4.3.2.2). Catalysed by adenylosuccinate lyase: F504_2643.
* 1-(5'-Phosphoribosyl)-5-amino-4-imidazolecarboxamide <=> 1-(5'-Phosphoribosyl)-5-formamido-4-imidazolecarboxamide. 10-Formyltetrahydrofolate + 1-(5'-Phosphoribosyl)-5-amino-4-imidazolecarboxamide <=> Tetrahydrofolate + 1-(5'-Phosphoribosyl)-5-formamido-4-imidazolecarboxamide (R04560, EC 2.1.2.3). Catalysed by phosphoribosylaminoimidazolecarboxamide formyltransferase / IMP cyclohydrolase: F504_533.
* (2S,3S)-3-Hydroxy-2-methylbutanoyl-CoA <=> 2-Methylbut-2-enoyl-CoA. (2S,3S)-3-Hydroxy-2-methylbutanoyl-CoA <=> 2-Methylbut-2-enoyl-CoA + H2O (R04204, EC 4.2.1.17). Catalysed by enoyl-CoA hydratase: F504_2800.
* 2-Octaprenyl-6-methoxy-1,4-benzoquinone <=> 2-Octaprenyl-3-methyl-6-methoxy-1,4-benzoquinone. 2-Octaprenyl-6-methoxy-1,4-benzoquinone + S-Adenosyl-L-methionine <=> 2-Octaprenyl-3-methyl-6-methoxy-1,4-benzoquinone + S-Adenosyl-L-homocysteine (R04990). Catalysed by demethylmenaquinone methyltransferase / 2-methoxy-6-polyprenyl-1,4-benzoquinol methylase: F504_484.
* 2-Octaprenyl-3-methyl-5-hydroxy-6-methoxy-1,4-benzoquinone <=> Ubiquinone-8. 2-Octaprenyl-3-methyl-5-hydroxy-6-methoxy-1,4-benzoquinone + S-Adenosyl-L-methionine <=> Ubiquinone-8 + S-Adenosyl-L-homocysteine (R05614, EC 2.1.1.64). Catalysed by 2-polyprenyl-6-hydroxyphenyl methylase / 3-demethylubiquinone-9 3-methyltransferase: F504_875.
* UDP-glucose <=> D-Glucose 1-phosphate. UTP + D-Glucose 1-phosphate <=> Diphosphate + UDP-glucose (R00289, EC 2.7.7.9). Catalysed by UTP--glucose-1-phosphate uridylyltransferase: F504_2198, F504_3493.
* D-Fructose <=> D-Fructose 6-phosphate. ATP + D-Fructose <=> ADP + D-Fructose 6-phosphate (R00760, EC 2.7.1.4). Catalysed by fructokinase: F504_2102, F504_4777.
* Sucrose <=> D-Fructose. Sucrose + H2O <=> D-Fructose + D-Glucose (R00801, EC 3.2.1.20, 3.2.1.26). Catalysed by alpha-glucosidase: F504_1051; beta-fructofuranosidase: F504_4782.
* UDP-glucose <=> alpha,alpha'-Trehalose 6-phosphate. UDP-glucose + alpha-D-Glucose 6-phosphate <=> UDP + alpha,alpha'-Trehalose 6-phosphate (R02737, EC 2.4.1.15). Catalysed by trehalose 6-phosphate synthase: F504_4087, F504_4489.
* alpha,alpha'-Trehalose 6-phosphate <=> alpha,alpha-Trehalose. alpha,alpha'-Trehalose 6-phosphate + H2O <=> alpha,alpha-Trehalose + Orthophosphate (R02778, EC 3.1.3.12). Catalysed by trehalose 6-phosphate phosphatase: F504_4088.
* (S)-3-Methyl-2-oxopentanoic acid + Enzyme N6-(lipoyl)lysine <=> [Dihydrolipoyllysine-residue (2-methylpropanoyl)transferase] S-(2-methylbutanoyl)dihydrolipoyllysine + CO2 (R04225, EC 1.2.4.4). Catalysed by 2-oxoisovalerate dehydrogenase E1 component subunit alpha: F504_1592; 2-oxoisovalerate dehydrogenase E1 component subunit beta: F504_1591.
* Prephytoene diphosphate <=> all-trans-Phytoene + Diphosphate (R07270, EC 2.5.1.32). Catalysed by 15-cis-phytoene synthase: F504_1684.
* Enzyme N6-(dihydrolipoyl)lysine + NAD+ <=> Enzyme N6-(lipoyl)lysine + NADH + H+ (R07618, EC 1.8.1.4). Catalysed by dihydrolipoyl dehydrogenase: F504_1300, F504_1737.

## Other genes on the map
* plsX (F504_1017): Phosphate:acyl-ACP acyltransferase PlsX [K03621; EC 2.3.1.274]
* F504_2103: Sorbitol dehydrogenase [K08261; EC 1.1.99.21, 1.1.99.22]
* F504_4890: lysine N6-hydroxylase/L-ornithine N5-oxygenase family protein [K10531; EC 1.14.13.195, 1.14.13.196]
* F504_4236: Putative lipid carrier protein [K24843]

## Modules complete in this genome
* Valine/isoleucine biosynthesis, pyruvate => valine / 2-oxobutanoate => isoleucine (M00019)
* Cysteine biosynthesis, serine => cysteine (M00021)
* Shikimate pathway, phosphoenolpyruvate + erythrose-4P => chorismate (M00022)
* Tryptophan biosynthesis, chorismate => tryptophan (M00023)
* Phenylalanine biosynthesis, chorismate => phenylpyruvate => phenylalanine (M00024)
* Histidine biosynthesis, PRPP => histidine (M00026)
* Glyoxylate cycle (M00012)
* Pantothenate biosynthesis, valine/L-aspartate => pantothenate (M00119)
* Threonine biosynthesis, aspartate => homoserine => threonine (M00018)
* Heme biosynthesis, plants and bacteria, glutamate => heme (M00121)
* Leucine biosynthesis, 2-oxoisovalerate => 2-oxoisocaproate (M00432)
* dTDP-L-Rha biosynthesis, Glc-1P => dTDP-L-Rha (M00793)
* Ubiquinone biosynthesis, O2-independent, prokaryotes, chorismate (+ polyprenyl-PP) => ubiquinol (M00989)
